One subsystem of B_producta (DriesClose/Validation-PaRMMoSaHN), a genome-scale metabolic model of an organism or community that the file does not name: 6 reactions and 2 genes.

1. fumarate reductase, EC 1.3.5.1
   Fumarate + Menaquinol 8 → Succinate + Menaquinone 8  (cytosol)
   Genes: OCPOBL_18900

2. fumarate reductase complex (i.e. FRD, involved in anaerobic respiration, repressed in aerobic respiration), EC 1.3.5.1
   Succinate + Ubiquinone-8 → Fumarate + Ubiquinol-8  (cytosol)
   Genes: OCPOBL_14035

3. fumarate reductase, EC 1.3.5.1
   Fumarate + 2-Demethylmenaquinol 8 → Succinate + 2-Demethylmenaquinone 8  (cytosol)
   Genes: OCPOBL_18900

4. Succinic dehydrogenase, EC 1.3.5.1
   Succinate + Ubiquinone-6 → Fumarate + Ubiquinol-6  (cytosol)
   Genes: OCPOBL_14035

5. succinate dehydrogenase (menaquinol 7:0 proton), EC 1.3.5.1
   Fumarate [cytosol] + mql7 [extracellular space] ⇌ Succinate [cytosol] + Menaquinone 7 [extracellular space]
   Genes: OCPOBL_18900

6. succinate dehydrogenase (methylmenaquinol 7: 0proton), EC 1.3.5.1
   Fumarate [cytosol] + methymenaquinol 7 [extracellular space] → Succinate [cytosol] + methylmenaquinone 7 [extracellular space]
   Genes: OCPOBL_18900

Genes: OCPOBL_18900, OCPOBL_14035

Subsystem: succinate to cytochrome bd oxidase electron transfer